BL (cumbof/muODE): staphylopine biosynthesis
Organism: an organism or community that the file does not name
5 reactions and 1 gene.

reaction | equation | compartment | EC | gene rule | PMID
rxn00417_c0: glutamine racemase | L-Glutamine ⇌ D-Glutamine | cytosol | 5.1.1.10, 5.1.1.1 | CP001095_1_2060 | -
rxn00425_c0: serine racemase | L-Serine ⇌ D-Serine | cytosol | 5.1.1.10, 5.1.1.1 | CP001095_1_2060 | -
rxn00472_c0: ornithine racemase | Ornithine ⇌ D-Ornithine | cytosol | 5.1.1.10, 5.1.1.1 | CP001095_1_2060 | -
rxn00652_c0: 2-Amino-3-mercaptopropionic acid racemase | L-Cysteine ⇌ D-Cysteine | cytosol | 5.1.1.10, 5.1.1.1 | CP001095_1_2060 | -
rxn05955_c0: amino-acid racemase | L-Amino acid ⇌ D-Amino acid | cytosol | 5.1.1.10, 5.1.1.1 | CP001095_1_2060 | -